Tyrosine, Tryptophan, and Phenylalanine Metabolism in Colibacter massiliensis Marseille P2911
Subsystem of EMBL GEMs Colibacter massiliensis Marseille P2911, a genome-scale metabolic model of Colibacter massiliensis Marseille P2911. It holds 18 reactions and 22 genes.
The model file names no subsystems; reactions are grouped by the subsystem or pathway that their identifiers have in BiGG, VMH, KEGG or MetaCyc, so a group may be only a fragment of its pathway.

reaction | equation | compartment | EC | gene rule | PMID
ANPRT: Anthranilate phosphoribosyltransferase | Anthranilate + 5-Phospho-alpha-D-ribose 1-diphosphate => Diphosphate + N-(5-Phospho-D-ribosyl)anthranilate | cytosol | 2.4.2.18 | - | -
PRAIi: Phosphoribosylanthranilate isomerase (irreversible) | N-(5-Phospho-D-ribosyl)anthranilate => 1-(2-Carboxyphenylamino)-1-deoxy-D-ribulose 5-phosphate | cytosol | 5.3.1.24 | - | -
IGPS: Indole-3-glycerol-phosphate synthase | 1-(2-Carboxyphenylamino)-1-deoxy-D-ribulose 5-phosphate + H+ => C'-(3-Indolyl)-glycerol 3-phosphate + CO2 + H2O | cytosol | 4.1.1.48 | - | -
TRPS1: Tryptophan synthase (indoleglycerol phosphate) | C'-(3-Indolyl)-glycerol 3-phosphate + L-Serine => Glyceraldehyde 3-phosphate + H2O + L-Tryptophan | cytosol | 4.2.1.20 | - | -
DDPA: 3-deoxy-D-arabino-heptulosonate 7-phosphate synthetase | D-Erythrose 4-phosphate + H2O + Phosphoenolpyruvate => 2-Dehydro-3-deoxy-D-arabino-heptonate 7-phosphate + Phosphate | cytosol | 2.5.1.54 | WP_075572794.1 | -
DHQS: 3-dehydroquinate synthase | 2-Dehydro-3-deoxy-D-arabino-heptonate 7-phosphate => 3-Dehydroquinate + Phosphate | cytosol | 4.2.3.4 | WP_075572792.1 | -
DHQTi: 3-dehydroquinate dehydratase, irreversible | 3-Dehydroquinate => 3-Dehydroshikimate + H2O | cytosol | 4.2.1.10 | WP_075571956.1 or WP_075573155.1 | -
SHK3Dr: Shikimate dehydrogenase | 3-Dehydroshikimate + H+ + Nicotinamide adenine dinucleotide phosphate - reduced <=> Nicotinamide adenine dinucleotide phosphate + Shikimate | cytosol | 1.1.1.282 | WP_075571958.1 or WP_075572789.1 | -
SHKK: Shikimate kinase | ATP + Shikimate => ADP + H+ + Shikimate 5-phosphate | cytosol | 2.7.1.71 | WP_075572468.1 or WP_075572788.1 | -
PSCVT: 3-phosphoshikimate 1-carboxyvinyltransferase | Phosphoenolpyruvate + Shikimate 5-phosphate <=> 5-O-(1-Carboxyvinyl)-3-phosphoshikimate + Phosphate | cytosol | 2.5.1.19 | WP_075572791.1 | -
CHORS: Chorismate synthase | 5-O-(1-Carboxyvinyl)-3-phosphoshikimate => Chorismate + Phosphate | cytosol | 4.2.3.5 | WP_075572790.1 | -
CHORM: Chorismate mutase | Chorismate => Prephenate | cytosol | 5.4.99.5 | WP_075572102.1 or WP_075572160.1 or WP_075572794.1 | -
PPND: Prephenate dehydrogenase | Nicotinamide adenine dinucleotide + Prephenate => 3-(4-Hydroxyphenyl)pyruvate + CO2 + Nicotinamide adenine dinucleotide - reduced | cytosol | 1.3.1.12 | WP_075572102.1 or WP_075572793.1 | -
TYRTA: Tyrosine transaminase | 2-Oxoglutarate + L-Tyrosine <=> 3-(4-Hydroxyphenyl)pyruvate + L-Glutamate | cytosol | 2.6.1.1, 2.6.1.5, 2.6.1.57 | WP_075571991.1 or WP_075573041.1 or WP_075573107.1 or WP_075573203.1 or WP_075573232.1 or WP_075573283.1 | -
PHETA1: Phenylalanine transaminase | 2-Oxoglutarate + L-Phenylalanine <=> L-Glutamate + Phenylpyruvate | cytosol | 2.6.1.9 | WP_075571991.1 or WP_075572652.1 or WP_075573041.1 or WP_075573107.1 or WP_075573203.1 or WP_075573232.1 or WP_075573283.1 | -
IOR2b: Indolepyruvate ferredoxin oxidoreductase (phenylpyvurate) | Coenzyme A + Phenylpyruvate + Ferredoxin (oxidized form 4:2) <=> CO2 + H+ + Phenylacetyl-CoA + Ferredoxin (reduced form 4:2) | cytosol | - | WP_075573204.1 and WP_075573205.1 | -
PPNDH: Prephenate dehydratase | H+ + Prephenate => CO2 + H2O + Phenylpyruvate | cytosol | 4.2.1.91 | - | -
INDPYRD: Indole 3 pyruvate decarboxylase | H+ + Indolepyruvate <=> CO2 + Indole 3 acetaldehyde | cytosol | 4.1.1.74 | - | -